867914.5 (emmamglass/PATHGENN): Inositol phosphate metabolism
Organism: Staphylococcus aureus LAC
3 reactions and 4 genes.
The model file names no subsystems; reactions are grouped by the subsystem or pathway that their identifiers have in BiGG, VMH, KEGG or MetaCyc, so a group may be only a fragment of its pathway.
Identifiers like pswu:SY83_02090 are KEGG genes, often of other species, which seem to stand in for this genome's matching genes.

reaction | equation | compartment | EC | gene rule | PMID
D-Chiro-Inositol:Nad+ Oxidoreductase | (+)-chiro-inositol + NAD <-> (2R,3R,4S,5S,6R)-2,3,4,5,6-pentahydroxycyclohexanone + NADH + H+ | cytosol | 1.1.1.18, 1.1.1.369 | pswu:SY83_02090 or muh:HYN43_022425 | -
1D-myo-Inositol 1-phosphate phosphohydrolase | Inositol 1-phosphate + H2O -> Phosphate + L-Inositol | cytosol | 3.1.3.25 | sav:SAV2311 or sac:SACOL1116 | -
1D-myo-Inositol 4-phosphate phosphohydrolase | Inositol 4-phosphate + H2O -> Phosphate + L-Inositol | cytosol | 3.1.3.25 | sav:SAV2311 or sac:SACOL1116 | -